One subsystem of SRR9220393.asm1 (Gibbons-Lab/2021_microbiome_course_data), a genome-scale metabolic model of an organism or community that the file does not name: 5 reactions and 5 genes.
The model file names no subsystems; reactions are grouped by the subsystem or pathway that their identifiers have in BiGG, VMH, KEGG or MetaCyc, so a group may be only a fragment of its pathway.

reaction | equation | compartment | EC | gene rule | PMID
Dihydrofolate:NAD+ oxidoreductase | Folate + H+ + NADH → 7,8-Dihydrofolate + NAD+ | cytosol | 1.5.1.3 | k141_218_47 or k141_259_63 | -
Dihydroneopterin aldolase | Dihydroneopterin → 2 Amino 4 hydroxy 6 hydroxymethyl 7 8 dihydropteridine + Glycolaldehyde | cytosol | - | k141_25_9 or k141_50_21 | -
Dihydropteroate synthase | 2 Amino 4 hydroxy 6 hydroxymethyl 7 8 dihydropteridine + 4-Aminobenzoate → Dihydropteroate + H2O | cytosol | - | k141_68_46 | -
5,6,7,8-Tetrahydrofolate:NAD+ oxidoreductase | Folate + 2 H+ + 2 NADH → 2 NAD+ + 5,6,7,8-Tetrahydrofolate | cytosol | 1.5.1.3 | k141_218_47 or k141_259_63 | -
5,6,7,8-Tetrahydrofolate:NADP+ oxidoreductase | Folate + 2 H+ + 2 NADPH → 2 NADP+ + 5,6,7,8-Tetrahydrofolate | cytosol | 1.5.1.3 | k141_218_47 or k141_259_63 | -

Subsystem: Folate biosynthesis